Pyrimidine metabolism - Desulfitobacterium hafniense Y51
KEGG pathway dsy00240
Organism: Desulfitobacterium hafniense Y51 (Prokaryotes > Bacteria > Clostridia > Desulfitobacterium)
Derived from the reference map by orthology, which does not show that the pathway is active here.
Class: Metabolism > Nucleotide metabolism

Pyrimidine ribonucleotide biosynthesis, UMP => UDP/UTP,CDP/CTP (module M00052, complete in this genome):
Step 1: UMP <=> UDP. ATP + UMP <=> ADP + UDP (R00158, EC 2.7.4.22). Catalysed by uridylate kinase: DSY2544.
Step 2: UDP <=> UTP. ATP + UDP <=> ADP + UTP (R00156, EC 2.7.4.6). Catalysed by nucleoside-diphosphate kinase: DSY0202.
Step 3: UTP => CTP. ATP + UTP + Ammonia <=> ADP + Orthophosphate + CTP (R00571, EC 6.3.4.2). Catalysed by CTP synthase: DSY4944. Alternatively: ATP + UTP + L-Glutamine + H2O <=> ADP + Orthophosphate + CTP + L-Glutamate (R00573, EC 6.3.4.2). Catalysed by CTP synthase: DSY4944.
Step 4: CTP <=> CDP. ATP + CDP <=> ADP + CTP (R00570, EC 2.7.4.6). Catalysed by nucleoside-diphosphate kinase: DSY0202.

De novo pyrimidine biosynthesis, glutamine (+ PRPP) => UMP (module M00051, partly present):
Step 1: L-Glutamine => Carbamoyl phosphate. 2 ATP + L-Glutamine + HCO3- + H2O <=> 2 ADP + Orthophosphate + L-Glutamate + Carbamoyl phosphate (R00575, EC 6.3.5.5). Catalysed by carbamoyl-phosphate synthase large subunit: DSY0398, DSY2042, DSY2859; carbamoyl-phosphate synthase small subunit: DSY2043, DSY2860.
Step 2: Carbamoyl phosphate => N-Carbamoyl-L-aspartate. Carbamoyl phosphate + L-Aspartate <=> Orthophosphate + N-Carbamoyl-L-aspartate (R01397, EC 2.1.3.2). Catalysed by aspartate carbamoyltransferase catalytic subunit: DSY2862.
Step 3: N-Carbamoyl-L-aspartate <=> (S)-Dihydroorotate. (S)-Dihydroorotate + H2O <=> N-Carbamoyl-L-aspartate (R01993, EC 3.5.2.3). Catalysed by dihydroorotase: DSY2861, DSY3585.
Step 4: (S)-Dihydroorotate <=> Orotate. (S)-Dihydroorotate + NAD+ <=> Orotate + H+ + NADH (R01869, EC 1.3.1.14). Catalysed by dihydroorotate dehydrogenase electron transfer subunit: DSY2858; dihydroorotate dehydrogenase (NAD+) catalytic subunit: DSY2857.
Step 5: Orotate + 5-Phospho-alpha-D-ribose 1-diphosphate <=> Orotidine 5'-phosphate. Orotidine 5'-phosphate + Diphosphate <=> Orotate + 5-Phospho-alpha-D-ribose 1-diphosphate (R01870, EC 2.4.2.10). Catalysed by orotate phosphoribosyltransferase: DSY2855.
Step 6: Orotidine 5'-phosphate => UMP. Orotidine 5'-phosphate <=> UMP + CO2 (R00965, EC 4.1.1.23). Catalysed by orotidine-5'-phosphate decarboxylase: DSY2856.

Pyrimidine deoxyribonucleotide biosynthesis, UDP => dTTP (module M00938, partly present):
Step 1: UDP => dUDP. dUDP + Thioredoxin disulfide + H2O <=> Thioredoxin + UDP (R02018, EC 1.17.4.1). Catalysed by ribonucleoside-diphosphate reductase alpha chain: DSY0322.
Step 2: dUDP <=> dUTP. ATP + dUDP <=> ADP + dUTP (R02331, EC 2.7.4.6). Catalysed by nucleoside-diphosphate kinase: DSY0202.
Step 3: dUTP => dUMP. dUTP + H2O <=> dUMP + Diphosphate (R02100, EC 3.6.1.23). Catalysed by dUTP diphosphatase: DSY2505.
Step 4: dUMP => dTMP. 5,10-Methylenetetrahydrofolate + dUMP + NADPH + H+ <=> Tetrahydrofolate + dTMP + NADP+ (R06613, EC 2.1.1.148). Catalysed by thymidylate synthase (FAD): DSY0449.
Step 5: dTMP => dTDP. ATP + dTMP <=> ADP + dTDP (R02094, EC 2.7.4.9). Catalysed by dTMP kinase: DSY1860.
Step 6: dTDP <=> dTTP. ATP + dTDP <=> ADP + dTTP (R02093, EC 2.7.4.6). Catalysed by nucleoside-diphosphate kinase: DSY0202.

Pyrimidine degradation, uracil => beta-alanine, thymine => 3-aminoisobutanoate (module M00046, partly present):
Step 1: Uracil <=> 5,6-Dihydrouracil. Reaction R00978 or R00977. No gene is listed for this step.
Step 2: 5,6-Dihydrouracil <=> 3-Ureidopropionate. 5,6-Dihydrouracil + H2O <=> 3-Ureidopropionate (R02269, EC 3.5.2.2). Catalysed by dihydropyrimidinase: DSY1806, DSY4784.
Step 3: 3-Ureidopropionate => beta-Alanine. 3-Ureidopropionate + H2O <=> beta-Alanine + CO2 + Ammonia (R00905, EC 3.5.1.6). Catalysed by beta-ureidopropionase / N-carbamoyl-L-amino-acid hydrolase: DSY4162.
Step 4: New starting compound: Thymine <=> (R)-5,6-Dihydrothymine. Reaction R01415 or R11026. No gene is listed for this step.
Step 5: (R)-5,6-Dihydrothymine <=> (R)-3-Ureidoisobutyrate. (R)-5,6-Dihydrothymine + H2O <=> (R)-3-Ureidoisobutyrate (R03055, EC 3.5.2.2). Catalysed by dihydropyrimidinase: DSY1806, DSY4784.
Step 6: (R)-3-Ureidoisobutyrate => (R)-3-Amino-2-methylpropanoate. (R)-3-Ureidoisobutyrate + H2O <=> (R)-3-Amino-2-methylpropanoate + CO2 + Ammonia (R04666, EC 3.5.1.6). Catalysed by beta-ureidopropionase / N-carbamoyl-L-amino-acid hydrolase: DSY4162.

Deoxyribonucleotide biosynthesis, ADP/GDP/CDP/UDP => dATP/dGTP/dCTP/dUTP (module M00053, partly present):
Step 1: ADP => dADP. dADP + Thioredoxin disulfide + H2O <=> Thioredoxin + ADP (R02017, EC 1.17.4.1). Catalysed by ribonucleoside-diphosphate reductase alpha chain: DSY0322.
Step 2: dADP => dATP. ATP + dADP <=> ADP + dATP (R01137, EC 2.7.4.6). Catalysed by nucleoside-diphosphate kinase: DSY0202.
Step 3: New starting compound: GDP => dGDP. dGDP + Thioredoxin disulfide + H2O <=> GDP + Thioredoxin (R02019, EC 1.17.4.1). Catalysed by ribonucleoside-diphosphate reductase alpha chain: DSY0322.
Step 4: dGDP => dGTP. ATP + dGDP <=> ADP + dGTP (R01857, EC 2.7.4.6). Catalysed by nucleoside-diphosphate kinase: DSY0202.
Step 5: New starting compound: CDP => dCDP. dCDP + Thioredoxin disulfide + H2O <=> Thioredoxin + CDP (R02024, EC 1.17.4.1). Catalysed by ribonucleoside-diphosphate reductase alpha chain: DSY0322.
Step 6: dCDP <=> dCTP. ATP + dCDP <=> ADP + dCTP (R02326, EC 2.7.4.6). Catalysed by nucleoside-diphosphate kinase: DSY0202.
Step 7: New starting compound: UDP => dUDP. Reaction R02018 (DSY0322), as in step 1 of module M00938.
Step 8: dUDP <=> dUTP. Reaction R02331 (DSY0202), as in step 2 of module M00938.

Further reactions:
Uracil => UMP. UMP + Diphosphate <=> Uracil + 5-Phospho-alpha-D-ribose 1-diphosphate (R00966, EC 2.4.2.9). Catalysed by uracil phosphoribosyltransferase: DSY4926; pyrimidine operon attenuation protein / uracil phosphoribosyltransferase: DSY2863.
UMP => Uridine. UMP + H2O <=> Uridine + Orthophosphate (R00963, EC 3.1.3.5). Catalysed by 5'/3'-nucleotidase: DSY1823.
Uridine => UMP. ATP + Uridine <=> ADP + UMP (R00964, EC 2.7.1.48). Catalysed by uridine kinase: DSY1895.
Uridine => UMP. UTP + Uridine <=> UDP + UMP (R00967). Catalysed by uridine kinase: DSY1895.
Uridine => UMP. GTP + Uridine <=> GDP + UMP (R00968, EC 2.7.1.48). Catalysed by uridine kinase: DSY1895.
Uridine => UMP. ITP + Uridine <=> IDP + UMP (R00970). Catalysed by uridine kinase: DSY1895.
Uridine <=> Uracil. Uridine + Orthophosphate <=> Uracil + alpha-D-Ribose 1-phosphate (R01876, EC 2.4.2.2). Catalysed by pyrimidine-nucleoside phosphorylase: DSY2309.
Uridine => UMP. dGTP + Uridine <=> dGDP + UMP (R01880). Catalysed by uridine kinase: DSY1895.
Uridine => UMP. dTTP + Uridine <=> dTDP + UMP (R02097). Catalysed by uridine kinase: DSY1895.
Uridine => UMP. dCTP + Uridine <=> dCDP + UMP (R02327). Catalysed by uridine kinase: DSY1895.
Uridine => UMP. dUTP + Uridine <=> dUDP + UMP (R02332). Catalysed by uridine kinase: DSY1895.
dUMP => dUDP. ATP + dUMP <=> ADP + dUDP (R02098, EC 2.7.4.9). Catalysed by dTMP kinase: DSY1860.
dUMP => Deoxyuridine. dUMP + H2O <=> Deoxyuridine + Orthophosphate (R02102, EC 3.1.3.5). Catalysed by 5'/3'-nucleotidase: DSY1823.
Deoxyuridine <=> Uracil. Deoxyuridine + Orthophosphate <=> Uracil + 2-Deoxy-D-ribose 1-phosphate (R02484, EC 2.4.2.2). Catalysed by pyrimidine-nucleoside phosphorylase: DSY2309.
dTMP => Thymidine. dTMP + H2O <=> Thymidine + Orthophosphate (R01569, EC 3.1.3.5). Catalysed by 5'/3'-nucleotidase: DSY1823.
Thymidine <=> Thymine + 2-Deoxy-D-ribose 1-phosphate. Thymidine + Orthophosphate <=> Thymine + 2-Deoxy-D-ribose 1-phosphate (R01570, EC 2.4.2.2). Catalysed by pyrimidine-nucleoside phosphorylase: DSY2309.
dTTP => dTMP. dTTP + H2O <=> dTMP + Diphosphate (R11323, EC 3.6.1.-). Catalysed by nucleoside triphosphate pyrophosphatase: DSY3181.
UTP => UMP. UTP + H2O <=> UMP + Diphosphate (R00662, EC 3.6.1.-). Catalysed by nucleoside triphosphate pyrophosphatase: DSY3181.
UTP => dUTP. UTP + Formate <=> dUTP + CO2 + H2O (R11635, EC 1.1.98.6). Catalysed by ribonucleoside-triphosphate reductase (formate): DSY0397.
CTP => CMP. CTP + H2O <=> CMP + Diphosphate (R00515, EC 3.6.1.-). Catalysed by nucleoside triphosphate pyrophosphatase: DSY3181.
Cytosine <=> Cytidine. Cytidine + Orthophosphate <=> Cytosine + alpha-D-Ribose 1-phosphate (R02296, EC 2.4.2.2). Catalysed by pyrimidine-nucleoside phosphorylase: DSY2309.
Cytidine => CMP. ATP + Cytidine <=> ADP + CMP (R00513, EC 2.7.1.48). Catalysed by uridine kinase: DSY1895.
CMP => Cytidine. CMP + H2O <=> Cytidine + Orthophosphate (R00511, EC 3.1.3.5). Catalysed by 5'/3'-nucleotidase: DSY1823.
Cytidine => CMP. UTP + Cytidine <=> UDP + CMP (R00516). Catalysed by uridine kinase: DSY1895.
CMP <=> CDP. ATP + CMP <=> ADP + CDP (R00512, EC 2.7.4.25). Catalysed by CMP/dCMP kinase: DSY2257.
dCMP => dUMP. dCMP + H2O <=> dUMP + Ammonia (R01663, EC 3.5.4.12). Catalysed by dCMP deaminase: DSY4925.
dCMP => Deoxycytidine. dCMP + H2O <=> Deoxycytidine + Orthophosphate (R01664, EC 3.1.3.5). Catalysed by 5'/3'-nucleotidase: DSY1823.
dCMP <=> dCDP. ATP + dCMP <=> ADP + dCDP (R01665, EC 2.7.4.25). Catalysed by CMP/dCMP kinase: DSY2257.
2'-Deoxy-5-hydroxymethylcytidine-5'-diphosphate => 2'-Deoxy-5-hydroxymethylcytidine-5'-triphosphate. 2'-Deoxy-5-hydroxymethylcytidine-5'-diphosphate + ATP <=> 2'-Deoxy-5-hydroxymethylcytidine-5'-triphosphate + ADP (R00139, EC 2.7.4.6). Catalysed by nucleoside-diphosphate kinase: DSY0202.
Deoxycytidine => Deoxyuridine. Deoxycytidine + H2O <=> Deoxyuridine + Ammonia (R02485, EC 3.5.4.5). Catalysed by cytidine deaminase: DSY3106.
Cytidine => CMP. GTP + Cytidine <=> GDP + CMP (R00517, EC 2.7.1.48). Catalysed by uridine kinase: DSY1895.
Cytidine => CMP. dATP + Cytidine <=> dADP + CMP (R01548). Catalysed by uridine kinase: DSY1895.
Cytidine => Uridine. Cytidine + H2O <=> Uridine + Ammonia (R01878, EC 3.5.4.5). Catalysed by cytidine deaminase: DSY3106.
Cytidine => CMP. dGTP + Cytidine <=> dGDP + CMP (R02091). Catalysed by uridine kinase: DSY1895.
Cytidine => CMP. dCTP + Cytidine <=> dCDP + CMP (R02371). Catalysed by uridine kinase: DSY1895.
Cytidine => CMP. dUTP + Cytidine <=> dUDP + CMP (R02372). Catalysed by uridine kinase: DSY1895.
CTP => dCTP. CTP + Formate <=> dCTP + CO2 + H2O (R11636, EC 1.1.98.6). Catalysed by ribonucleoside-triphosphate reductase (formate): DSY0397.
2',3'-Cyclic UMP => 3'-UMP. 2',3'-Cyclic UMP + H2O <=> 3'-UMP (R03538, EC 3.1.4.16). Catalysed by 2',3'-cyclic-nucleotide 2'-phosphodiesterase: DSY1939.
3'-UMP => Uridine. 3'-UMP + H2O <=> Uridine + Orthophosphate (R01877, EC 3.1.3.6). Catalysed by 5'/3'-nucleotidase: DSY1823.
2',3'-Cyclic CMP => 3'-CMP. 2',3'-Cyclic CMP + H2O <=> 3'-CMP (R03929, EC 3.1.4.16). Catalysed by 2',3'-cyclic-nucleotide 2'-phosphodiesterase: DSY1939.
3'-CMP => Cytidine. 3'-CMP + H2O <=> Cytidine + Orthophosphate (R02370, EC 3.1.3.6). Catalysed by 5'/3'-nucleotidase: DSY1823.

Modules complete in this genome:
Pyrimidine ribonucleotide biosynthesis, UMP => UDP/UTP,CDP/CTP (M00052)
